Pyrimidine metabolism in an organism or community that the file does not name
Subsystem of MEint2538 (celawson87/reverseEcology), a genome-scale metabolic model of an organism or community that the file does not name. It holds 23 reactions and 17 genes.
The model file names no subsystems; reactions are grouped by the subsystem or pathway that their identifiers have in BiGG, VMH, KEGG or MetaCyc, so a group may be only a fragment of its pathway.

- L-Aspartate + Carbamoylphosphate -> N-Carbamoyl-L-aspartate in the cytosol. Carbamoyl-phosphate:L-aspartate carbamoyltransferase (EC 2.1.3.2), encoded by MEint2538_CDS_1953.
- S-Dihydroorotate <-> N-Carbamoyl-L-aspartate in the cytosol. (S)-Dihydroorotate amidohydrolase (EC 3.5.2.3), encoded by MEint2538_CDS_1952.
- Uracil + PRPP -> UMP in the cytosol. UMP:pyrophosphate phosphoribosyltransferase (EC 2.4.2.9), encoded by MEint2538_CDS_1954 and MEint2538_CDS_1954.
- UMP -> Uridine in the cytosol. Uridine 5'-monophosphate phosphohydrolase (EC 3.1.3.5), encoded by MEint2538_CDS_1018.
- Uracil + ribose-5-phosphate -> Pseudouridine 5'-phosphate in the cytosol. Uracil hydro-lyase (adding D-ribose 5-phosphate) (EC 3.2.-.-, 4.2.1.70), encoded by (unknown gene and MEint2538_CDS_1551) or unknown genes and MEint2538_CDS_1354 and unknown gene and MEint2538_CDS_1313).
- S-Dihydroorotate -> Orotate in the cytosol. (S)-Dihydroorotate:oxygen oxidoreductase (EC 1.3.3.1, 1.3.98.1), encoded by MEint2538_CDS_1360.
- PRPP + Orotate -> Orotidylic acid in the cytosol. Orotidine-5'-phosphate:pyrophosphate phosphoribosyltransferase (EC 2.4.2.10), encoded by MEint2538_CDS_1650.
- Orotidylic acid -> UMP in the cytosol. Orotidine-5'-phosphate carboxy-lyase (EC 4.1.1.23), encoded by MEint2538_CDS_1949.
- CMP -> Cytidine in the cytosol. Cytidine-5'-monophosphate phosphohydrolase (EC 3.1.3.5, 3.1.3.91), encoded by MEint2538_CDS_1018.
- Cytidine -> Uridine in the cytosol. Cytidine aminohydrolase (EC 3.5.4.5), encoded by MEint2538_CDS_1298.
- Cytidine <-> CMP in the cytosol. ITP:cytidine 5'-phosphotransferase (EC 2.7.1.48), encoded by MEint2538_CDS_1316.
- dCMP -> Deoxycytidine in the cytosol. 2'-Deoxycytidine 5'-monophosphate phosphohydrolase (EC 3.1.3.-, 3.1.3.5), encoded by MEint2538_CDS_1018.
- Deoxycytidine -> Deoxyuridine in the cytosol. Deoxycytidine aminohydrolase (EC 3.5.4.14, 3.5.4.5), encoded by MEint2538_CDS_1298.
- Deoxyuridine <-> dUMP in the cytosol. ATP:deoxyuridine 5'-phosphotransferase (EC 2.7.1.21), encoded by MEint2538_CDS_1975.
- dUMP -> Deoxyuridine in the cytosol. 5'-nucleotidase (dUMP) (EC 3.1.3.5), encoded by MEint2538_CDS_1018.
- dCTP -> dUTP in the cytosol. dCTP aminohydrolase (EC 3.5.4.13), encoded by MEint2538_CDS_1122.
- trdox <-> trdrd in the cytosol. TRDR (EC 1.6.4.5, 1.8.1.9), encoded by MEint2538_CDS_1091.
- Thymidine <-> dTMP in the cytosol. ATP:thymidine 5'-phosphotransferase (EC 2.7.1.21), encoded by MEint2538_CDS_1975.
- dTMP -> Thymidine in the cytosol. Thymidylate 5'-phosphohydrolase (EC 3.1.3.35, 3.1.3.5), encoded by MEint2538_CDS_1018.
- Thymidine <-> Thymine + deoxyribose-1-phosphate in the cytosol. Thymidine:orthophosphate deoxyribosyltransferase (EC 2.4.2.2, 2.4.2.4), encoded by MEint2538_CDS_1299.
- UTP <-> CTP in the cytosol. UTP:ammonia ligase(ADP-forming) (EC 6.3.4.2), encoded by MEint2538_CDS_1307.
- CTP -> UTP in the cytosol. CTP aminohydrolase (EC 3.5.4.13), encoded by MEint2538_CDS_1122.
- UTP -> CTP in the cytosol. UTP:ammonia ligase(ADP-forming) (EC 6.3.4.2), encoded by MEint2538_CDS_1307.